A KEGG organism pathway
Organism: Moraxella catarrhalis BBH18 (Prokaryotes > Bacteria > other Gammaproteobacteria > Moraxella)
Derived from the reference map by orthology, which does not show that the pathway is active here.

Reaction sequence 1 (genes listed for only part of it)
1) L-Aspartate => 4-Phospho-L-aspartate. ATP + L-Aspartate <=> ADP + 4-Phospho-L-aspartate (R00480, EC 2.7.2.4). Catalysed by aspartate kinase: lysC (MCR_0584).
2) 4-Phospho-L-aspartate => L-Aspartate 4-semialdehyde. L-Aspartate 4-semialdehyde + Orthophosphate + NADP+ <=> 4-Phospho-L-aspartate + NADPH + H+ (R02291, EC 1.2.1.11). Catalysed by aspartate-semialdehyde dehydrogenase: asd (MCR_1241).
3) L-Aspartate 4-semialdehyde => (2S,4S)-4-Hydroxy-2,3,4,5-tetrahydrodipicolinate. L-Aspartate 4-semialdehyde + Pyruvate <=> (2S,4S)-4-Hydroxy-2,3,4,5-tetrahydrodipicolinate + H2O (R10147, EC 4.3.3.7). Catalysed by 4-hydroxy-tetrahydrodipicolinate synthase: dapA (MCR_0238).
4) (2S,4S)-4-Hydroxy-2,3,4,5-tetrahydrodipicolinate => 2,3,4,5-Tetrahydrodipicolinate. 2,3,4,5-Tetrahydrodipicolinate + NAD+ + H2O <=> (2S,4S)-4-Hydroxy-2,3,4,5-tetrahydrodipicolinate + NADH + H+ (R04198, EC 1.17.1.8). Catalysed by 4-hydroxy-tetrahydrodipicolinate reductase: dapB (MCR_0047). Alternatively: 2,3,4,5-Tetrahydrodipicolinate + NADP+ + H2O <=> (2S,4S)-4-Hydroxy-2,3,4,5-tetrahydrodipicolinate + NADPH + H+ (R04199, EC 1.17.1.8). Catalysed by 4-hydroxy-tetrahydrodipicolinate reductase: dapB.
5) 2,3,4,5-Tetrahydrodipicolinate => N-Succinyl-2-L-amino-6-oxoheptanedioate. Succinyl-CoA + 2,3,4,5-Tetrahydrodipicolinate + H2O <=> CoA + N-Succinyl-2-L-amino-6-oxoheptanedioate (R04365, EC 2.3.1.117). Catalysed by 2,3,4,5-tetrahydropyridine-2,6-dicarboxylate N-succinyltransferase: dapD (MCR_0320).
6) N-Succinyl-2-L-amino-6-oxoheptanedioate <=> N-Succinyl-LL-2,6-diaminoheptanedioate. Reaction R04475. No gene is listed for this step.
7) N-Succinyl-LL-2,6-diaminoheptanedioate => LL-2,6-Diaminoheptanedioate. N-Succinyl-LL-2,6-diaminoheptanedioate + H2O <=> Succinate + LL-2,6-Diaminoheptanedioate (R02734, EC 3.5.1.18). Catalysed by succinyl-diaminopimelate desuccinylase: dapE (MCR_0296).
8) LL-2,6-Diaminoheptanedioate <=> meso-2,6-Diaminoheptanedioate (R02735, EC 5.1.1.7). Catalysed by diaminopimelate epimerase: dapF (MCR_1485).
9) meso-2,6-Diaminoheptanedioate => L-Lysine. meso-2,6-Diaminoheptanedioate <=> L-Lysine + CO2 (R00451, EC 4.1.1.20). Catalysed by diaminopimelate decarboxylase: lysA (MCR_1484).

Further reactions
* meso-2,6-Diaminoheptanedioate => UDP-N-acetylmuramoyl-L-alanyl-gamma-D-glutamyl-meso-2,6-diaminopimelate. ATP + UDP-N-acetylmuramoyl-L-alanyl-D-glutamate + meso-2,6-Diaminoheptanedioate <=> ADP + Orthophosphate + UDP-N-acetylmuramoyl-L-alanyl-gamma-D-glutamyl-meso-2,6-diaminopimelate (R02788, EC 6.3.2.13). Catalysed by UDP-N-acetylmuramoyl-L-alanyl-D-glutamate--2,6-diaminopimelate ligase: murE (MCR_1775).
* UDP-N-acetylmuramoyl-L-alanyl-gamma-D-glutamyl-meso-2,6-diaminopimelate => UDP-N-acetylmuramoyl-L-alanyl-D-glutamyl-6-carboxy-L-lysyl-D-alanyl-D-alanine. ATP + UDP-N-acetylmuramoyl-L-alanyl-gamma-D-glutamyl-meso-2,6-diaminopimelate + D-Alanyl-D-alanine <=> ADP + Orthophosphate + UDP-N-acetylmuramoyl-L-alanyl-D-glutamyl-6-carboxy-L-lysyl-D-alanyl-D-alanine (R04617, EC 6.3.2.10). Catalysed by UDP-N-acetylmuramoyl-tripeptide--D-alanyl-D-alanine ligase: murF (MCR_1774).
* L-Homoserine <=> L-Aspartate 4-semialdehyde. L-Homoserine + NAD+ <=> L-Aspartate 4-semialdehyde + NADH + H+ (R01773, EC 1.1.1.3). Catalysed by homoserine dehydrogenase: MCR_0488.
* L-Homoserine <=> L-Aspartate 4-semialdehyde. L-Homoserine + NADP+ <=> L-Aspartate 4-semialdehyde + NADPH + H+ (R01775, EC 1.1.1.3). Catalysed by homoserine dehydrogenase: MCR_0488.

Name of this pathway: Lysine biosynthesis - Moraxella catarrhalis BBH18
KEGG pathway mct00300
Class: Metabolism > Amino acid metabolism
